One subsystem of Generated by homology with MetaCyc database (JunGeng/Microbiota-D3), a genome-scale metabolic model of an organism or community that the file does not name: 5 reactions and 5 genes.

1. phosphohexose isomerase;phosphoglucose isomerase;glucose-6-phosphate isomerase;Glucose-6-phosphate isomerase;glucose 6-phosphate isomerase, EC 5.3.1.9
   D-glucose-6-phosphate <-> beta-D-fructofuranose 6-phosphate  (system)
   Genes: WP_003527985.1

2. glutamine:fructose-6-phosphate amidotransferase;D-glucosamine-6-phosphate synthase;glutaminemdashfructose-6-phosphate transaminase;glucosamine:fructose-6-phosphate aminotransferase;L-glutaminemdashD-fructose-6-phosphate aminotransferase;glucosamine-fructose-6-phosphate aminotransferase, EC 2.6.1.16
   beta-D-fructofuranose 6-phosphate + L-glutamine <-> D-Glucosamine phosphate + L-glutamate  (system)
   Genes: WP_003532957.1 or WP_049928941.1

3. phosphoglucosamine mutase, EC 5.4.2.10
   D-Glucosamine phosphate <-> alpha-D-glucosamine 1-phosphate  (system)
   Genes: WP_003532557.1

4. glucosamine-1-phosphate N-acetyltransferase;glucosamine-1-phosphate acetyltransferase, EC 2.3.1.157
   acetyl-CoA + alpha-D-glucosamine 1-phosphate -> CoA + N-acetyl-alpha-D-glucosamine 1-phosphate + H+  (system)
   Genes: WP_004465491.1

5. UDP-N-acetylglucosamine pyrophosphorylase;N-acetylglucosamine-1-phosphate uridylyltransferase;N-acetylglucosamine-1-phosphate uridyltransferase;UDP-N-acetylglucosamine diphosphorylase, EC 2.7.7.23
   N-acetyl-alpha-D-glucosamine 1-phosphate + H+ + UTP -> diphosphate + UDP-N-acetyl-alpha-D-glucosamine  (system)
   Genes: WP_004465491.1

Genes: WP_003532957.1, WP_049928941.1, WP_003532557.1, WP_004465491.1, WP_003527985.1

Subsystem: UDP-N-acetyl-D-glucosamine biosynthesis I